One subsystem of AGORA2 Staphylococcus aureus M1248, a genome-scale metabolic model of Staphylococcus aureus M1248, version 2.01: 10 reactions and 8 genes.

reaction | equation | compartment | EC | gene rule | PMID
NAD Kinase | ATP + NAD+ => ADP + H+ + NADP+ | cytosol | 2.7.1.23 | U7C_RS08490 | -
NAD kinase (dTTP) | dTTP + NAD+ => dTDP + H+ + NADP+ | cytosol | 2.7.1.23 | U7C_RS08490 | -
Purine-Nucleoside Phosphorylase | phosphate + N-Ribosylnicotinamide <=> H+ + Nicotinamide + alpha-D-Ribose 1-phosphate | cytosol | 2.4.2.-, 2.4.2.1 | U7C_RS14400 or U7C_RS04485 | -
nicotinamidase | H2O + Nicotinamide => Nicotinate + Ammonium | cytosol | 3.5.1.19 | U7C_RS13365 | -
NAPRTase | H+ + Nicotinate + 5-Phospho-alpha-D-ribose 1-diphosphate => Nicotinate D-ribonucleotide + Diphosphate | cytosol | 2.4.2.11 | U7C_RS13340 | -
Nicotinate-Nucleotide Adenylyltransferase | ATP + H+ + Nicotinate D-ribonucleotide => Deamino-NAD+ + Diphosphate | cytosol | 2.7.7.1, 2.7.7.18 | 1158479.3.1476_4.peg | -
NAD synthase (nh3) | ATP + Deamino-NAD+ + Ammonium => AMP + H+ + NAD+ + Diphosphate | cytosol | 6.3.1.5, 6.3.5.1 | 1158479.3.1832.peg | -
Nicotinate-nucleotide dimethylbenzimidazole phosphoribosyltransferase | 5,6-Dimethylbenzimidazole + Nicotinate D-ribonucleotide => N1-(5-Phospho-alpha-D-ribosyl)-5,6-dimethylbenzimidazole + H+ + Nicotinate | cytosol | 2.4.2.21 | - | -
nucleotide phosphatase | H+ + Nicotinate + alpha-D-Ribose 1-phosphate <=> Nicotinate D-ribonucleoside + phosphate | cytosol | 2.4.2.1 | U7C_RS14400 or U7C_RS04485 | -
Nicotinate D-Ribonucleotide Phosphohydrolase | H2O + Nicotinate D-ribonucleotide => Nicotinate D-ribonucleoside + phosphate | cytosol | 3.1.3.-, 3.1.3.5 | U7C_RS17335 | -

Subsystem: NAD metabolism